One subsystem of KBase model GCF_000723465.1, a genome-scale metabolic model of Ruminococcus bicirculans (ex Wegman et al. 2014): 12 reactions and 7 genes.
The model file names no subsystems; reactions are grouped by the subsystem or pathway that their identifiers have in BiGG, VMH, KEGG or MetaCyc, so a group may be only a fragment of its pathway.

- CoA + apo-ACP <-> Adenosine 3-5-bisphosphate + ACP in the cytosol. CoA:apo-[acyl-carrier-protein] pantetheinephosphotransferase (EC 2.7.8.-, 2.7.8.7), encoded by RBI_RS12170. KEGG R01625.
- Adenosine 3-5-bisphosphate + 2 H+ + Phosphopantetheine -> H2O + CoA in the cytosol. acyl carrier protein synthase, mitochondrial, no gene assigned.
- ATP + PAN <-> ADP + H+ + 4-phosphopantothenate in the cytosol. ATP:pantothenate 4'-phosphotransferase (EC 2.7.1.33), encoded by RBI_RS07585. KEGG R03018.
- CTP + L-Cysteine + 4-phosphopantothenate -> PPi + CMP + 2 H+ + (R)-4'-Phosphopantothenoyl-L-cysteine in the cytosol. (R)-4'-Phosphopantothenate:L-cysteine ligase (EC 6.3.2.5), encoded by RBI_RS12390. KEGG R04231.
- H+ + (R)-4'-Phosphopantothenoyl-L-cysteine -> CO2 + Phosphopantetheine in the cytosol. N-[(R)-4'-Phosphopantothenoyl]-L-cysteine carboxy-lyase (EC 4.1.1.36), encoded by RBI_RS12390. KEGG R03269.
- ATP + Phosphopantetheine <-> PPi + Dephospho-CoA in the cytosol. ATP:pantetheine-4'-phosphate adenylyltransferase (EC 2.7.7.3), encoded by RBI_RS02290. KEGG R03035.
- ATP + Dephospho-CoA -> ADP + CoA + H+ in the cytosol. ATP:dephospho-CoA 3'-phosphotransferase (EC 2.7.1.24), encoded by RBI_RS05435. KEGG R00130.
- ATP + L-Cysteine + 4-phosphopantothenate -> PPi + AMP + 2 H+ + (R)-4'-Phosphopantothenoyl-L-cysteine in the cytosol. (R)-4'-Phosphopantothenate:L-cysteine ligase (EC 6.3.2.5, 6.3.2.51), encoded by RBI_RS12390. KEGG R04230.
- NADP + Pantoate <-> NADPH + H+ + 2-Dehydropantoate in the cytosol. (R)-Pantoate:NADP+ 2-oxidoreductase (EC 1.1.1.169), encoded by RBI_RS13000. KEGG R02472.
- NADPH + H+ + ALCTT <-> NADP + 2,3-Dihydroxy-isovalerate in the cytosol. 2,3-Dihydroxy-3-methylbutanoate:NADP+ oxidoreductase (isomerizing) (EC 1.1.1.86), encoded by RBI_RS13000. KEGG R03051.
- 2,3-Dihydroxy-isovalerate -> H2O + 3-Methyl-2-oxobutanoate in the cytosol. 2,3-Dihydroxy-3-methylbutanoate hydro-lyase (EC 4.2.1.9), encoded by RBI_RS03405. KEGG R01209.
- H2O + 3-Methyl-2-oxobutanoate + 5-10-Methylenetetrahydrofolate -> Tetrahydrofolate + 2-Dehydropantoate in the cytosol. 5,10-Methylenetetrahydrofolate:3-methyl-2-oxobutanoate hydroxymethyltransferase (EC 2.1.2.11), no gene assigned. KEGG R01226.

Subsystem: Pantothenate and CoA biosynthesis